Cardiolipin Biosynthesis CL(a-13:0/a-25:0/i-19:0/i-24:0)[rac] (SMP0425831)

Organism: Mus musculus
Category: Metabolite Pathway / Metabolic

Description
Cardiolipin (CL) is an important component of the inner mitochondrial membrane where it constitutes about 20% of the total lipid composition. It is essential for the optimal function of numerous enzymes that are involved in mitochondrial energy metabolism (Wikipedia). Cardiolipin biosynthesis occurs mainly in the mitochondria, but there also exists an alternative synthesis route for CDP-diacylglycerol that takes place in the endoplasmic reticulum. This second route may supplement this pathway. All membrane-localized enzymes are coloured dark green in the image. First, dihydroxyacetone phosphate (or glycerone phosphate) from glycolysis is used by the cytosolic enzyme glycerol-3-phosphate dehydrogenase [NAD(+)] to synthesize sn-glycerol 3-phosphate. Second, the mitochondrial outer membrane enzyme glycerol-3-phosphate acyltransferase esterifies an acyl-group to the sn-1 position of sn-glycerol 3-phosphate to form 1-acyl-sn-glycerol 3-phosphate (lysophosphatidic acid or LPA). Third, the enzyme 1-acyl-sn-glycerol-3-phosphate acyltransferase converts LPA into phosphatidic acid (PA or 1,2-diacyl-sn-glycerol 3-phosphate) by esterifying an acyl-group to the sn-2 position of the glycerol backbone. PA is then transferred to the inner mitochondrial membrane to continue cardiolipin synthesis. Fourth, magnesium-dependent phosphatidate cytidylyltransferase catalyzes the conversion of PA into CDP-diacylglycerol. Fifth, CDP-diacylglycerol--glycerol-3-phosphate 3-phosphatidyltransferase synthesizes phosphatidylglycerophosphate (PGP). Sixth, phosphatidylglycerophosphatase and protein-tyrosine phosphatase dephosphorylates PGP to form phosphatidylglycerol (PG). Last, cardiolipin synthase catalyzes the synthesis of cardiolipin by transferring a phosphatidyl group from a second CDP-diacylglycerol to PG. It requires a divalent metal cation cofactor.

References
PMID 3027100, PMID 3755721, PMID 3015943, PMID 1721057, PMID 16682971, PMID 16141072